# Vancomycin resistance - Acinetobacter baumannii AbH12O-A2
KEGG pathway abk01502
Organism: Acinetobacter baumannii AbH12O-A2 (Prokaryotes > Bacteria > other Gammaproteobacteria > Acinetobacter)
Projected from a reference pathway through KEGG orthologs, so not all of it need apply to this organism.
Class: Human Diseases > Drug resistance: antimicrobial

Genes:
LX00_18020: D-alanine--D-alanine ligase [K01921; EC 6.3.2.4]
LX00_11750: alanine racemase [K01775; EC 5.1.1.1]
LX00_00655: alanine racemase [K01775; EC 5.1.1.1]
LX00_17165: UDP-N-acetylmuramoyl-tripeptide--D-alanyl-D-alanine ligase [K01929; EC 6.3.2.10]
LX00_17160: phospho-N-acetylmuramoyl-pentapeptide-transferase [K01000; EC 2.7.8.13]
murG (LX00_18030): UDP-diphospho-muramoylpentapeptide beta-N-acetylglucosaminyltransferase [K02563; EC 2.4.1.227]
